allOutput (diCenzo-GC/Rhizobium_review_article): Purine metabolism
Organism: an organism or community that the file does not name
21 reactions and 23 genes.
The model file names no subsystems; reactions are grouped by the subsystem or pathway that their identifiers have in BiGG, VMH, KEGG or MetaCyc, so a group may be only a fragment of its pathway.

1. Amidophosphoribosyltransferase (rxn00790), EC 2.4.2.14
   H2O + L-Glutamine + PRPP -> PPi + L-Glutamate + 5-Phosphoribosylamine  (cytosol)
   Genes: smc00554
   Note: PROTEIN_ASSOCIATION:PurF;KEGG_RID:R01072;PROTEIN_CLASS:2.4.2.14;SUPPORT_LEVEL:Experimental;REFERENCES:This study

2. Phosphoribosylamine--glycine ligase (rxn02895), EC 6.3.4.13
   ATP + Glycine + 5-Phosphoribosylamine -> ADP + Phosphate + H+ + GAR  (cytosol)
   Genes: smc00993
   Note: PROTEIN_ASSOCIATION:PurD;KEGG_RID:R04144;PROTEIN_CLASS:6.3.4.13;SUPPORT_LEVEL:Experimental;REFERENCES:This study

3. Phosphoribosylglycinamide formyltransferase (rxn03004), EC 2.1.2.2
   10-Formyltetrahydrofolate + GAR <-> H+ + Tetrahydrofolate + N-Formyl-GAR  (cytosol)
   Genes: smc00614 or (sma2141 and unknown gene)
   Note: PROTEIN_ASSOCIATION:(PurN or (PurU3 and Unknown));KEGG_RID:R04325;PROTEIN_CLASS:2.1.2.2;SUPPORT_LEVEL:Experimental but incomplete;REFERENCES:Barr et al 2008; This study;In this TnSeq data, it appeared that purN mutations were not lethal except in the absence of pSymA and pSymB.  In E. coli, FGAT can be produced by PurN or by PurU/PurT.  We therefore suggest that the PurU protein encoded on pSymA together with an unidentified PurT homolog can bypass PurN in S. meliloti.

4. Phosphoribosylaminoimidazolecarboxamide formyltransferase (rxn03137), EC 2.1.2.3
   10-Formyltetrahydrofolate + AICAR <-> Tetrahydrofolate + FAICAR  (cytosol)
   Genes: smc04088
   Note: PROTEIN_ASSOCIATION:PurH;KEGG_RID:R04560;PROTEIN_CLASS:2.1.2.3;SUPPORT_LEVEL:Experimental;REFERENCES:This study

5. IMP cyclohydrolase (rxn00832), EC 2.1.2.3, 3.5.4.10
   H2O + IMP <-> FAICAR  (cytosol)
   Genes: smc04088
   Note: PROTEIN_ASSOCIATION:PurH;KEGG_RID:R01127;PROTEIN_CLASS:3.5.4.10;SUPPORT_LEVEL:Experimental;REFERENCES:This study

6. Phosphoribosylformylglycineamide synthase (rxn03084), EC 6.3.5.3
   H2O + ATP + L-Glutamine + N-Formyl-GAR -> ADP + Phosphate + L-Glutamate + H+ + 5'-Phosphoribosylformylglycinamidine  (cytosol)
   Genes: smc00494 and smc00488 and smc00493
   Note: PROTEIN_ASSOCIATION:(PurS and PurL and PurQ);KEGG_RID:R04463;PROTEIN_CLASS:6.3.5.3;SUPPORT_LEVEL:Experimental;REFERENCES:This study

7. 2-(Formamido)-N1-(5-phosphoribosyl)acetamidine cyclo-ligase (rxn02937), EC 6.3.3.1
   ATP + 5'-Phosphoribosylformylglycinamidine <-> ADP + Phosphate + H+ + AIR  (cytosol)
   Genes: smc00615
   Note: PROTEIN_ASSOCIATION:PurM;KEGG_RID:R04208;PROTEIN_CLASS:6.3.3.1;SUPPORT_LEVEL:Experimental;REFERENCES:This study

8. Phosphoribosylaminoimidazolesuccinocarboxamide synthase (rxn03147), EC 6.3.2.6
   ATP + L-Aspartate + 5'-Phosphoribosyl-4-carboxy-5-aminoimidazole -> ADP + Phosphate + 2 H+ + SAICAR  (cytosol)
   Genes: smc00495
   Note: PROTEIN_ASSOCIATION:PurC;KEGG_RID:R04591;PROTEIN_CLASS:6.3.2.6;SUPPORT_LEVEL:Experimental;REFERENCES:This study

9. 1-(5'-Phosphoribosyl)-5-amino-4-(N-succinocarboxamide)-imidazole AMP-lyase (rxn03136), EC 4.3.2.2
   SAICAR <-> Fumarate + AICAR  (cytosol)
   Genes: smc00508
   Note: PROTEIN_ASSOCIATION:PurB;KEGG_RID:R04559;PROTEIN_CLASS:4.3.2.2;SUPPORT_LEVEL:Experimental;REFERENCES:This study

10. Adenylosuccinate lyase (rxn00800), EC 4.3.2.2
   Adenylosuccinate <-> AMP + Fumarate  (cytosol)
   Genes: smc00508
   Note: PROTEIN_ASSOCIATION:PurB;KEGG_RID:R01083;PROTEIN_CLASS:4.3.2.2;SUPPORT_LEVEL:Experimental;REFERENCES:This study

11. Nucleoside disphosphate kinase: GDP (rxn00237), EC 2.7.4.6
   ATP + GDP <-> ADP + GTP  (cytosol)
   Genes: smc00595
   Note: PROTEIN_ASSOCIATION:Ndk;KEGG_RID:R00330;PROTEIN_CLASS:2.7.4.6;SUPPORT_LEVEL:Experimental;REFERENCES:This study

12. Ribonucleotide reductase: GDP (rxn05233), EC 1.17.4.1
   GDP + trdrd -> H2O + dGDP + trdox  (cytosol)
   Genes: smc01237
   Note: PROTEIN_ASSOCIATION:NrdJ;KEGG_RID:R02019;PROTEIN_CLASS:1.17.4.1;SUPPORT_LEVEL:Experimental;REFERENCES:Taga and Walker 2010; Cowie et al 2006; This study

13. Nucleoside disphosphate kinase: dGDP (rxn01353), EC 2.7.4.6
   ATP + dGDP <-> ADP + dGTP  (cytosol)
   Genes: smc00595
   Note: PROTEIN_ASSOCIATION:Ndk;KEGG_RID:R01857;PROTEIN_CLASS:2.7.4.6;SUPPORT_LEVEL:Experimental;REFERENCES:This study

14. Ribonucleotide reductase: ADP (rxn05231), EC 1.17.4.1
   ADP + trdrd -> H2O + dADP + trdox  (cytosol)
   Genes: smc01237
   Note: PROTEIN_ASSOCIATION:NrdJ;KEGG_RID:R02017;PROTEIN_CLASS:1.17.4.1;SUPPORT_LEVEL:Experimental;REFERENCES:Taga and Walker 2010; Cowie et al 2006; This study

15. Nucleoside disphosphate kinase: dADP (rxn00839), EC 2.7.4.6
   ATP + dADP <-> ADP + dATP  (cytosol)
   Genes: smc00595
   Note: PROTEIN_ASSOCIATION:Ndk;KEGG_RID:R01137;PROTEIN_CLASS:2.7.4.6;SUPPORT_LEVEL:Experimental;REFERENCES:This study

16. Adenosine:orthophosphate ribosyltransferase (rxn01138), EC 2.4.2.1
   Phosphate + H+ + Adenosine <-> Adenine + Ribose 1-phosphate  (cytosol)
   Genes: smc00850 or smc04123
   Note: PROTEIN_ASSOCIATION:(Smc00850 or DeoD);KEGG_RID:R01561;PROTEIN_CLASS:2.4.2.1;SUPPORT_LEVEL:Predicted;REFERENCES:;This reaction was included to get rid of the adenosine buildup due to the rxn00141, but is unlikely to be essential in real cells presumably due to other fates of adenosine or the export of adenosine build up.

17. Adenine aminohydrolase (rxn00926), EC 3.5.4.2
   H2O + H+ + Adenine -> NH3 + HYXN  (cytosol)
   Genes: sma1718 or smc01533 or smb21278 or sma1715
   Note: PROTEIN_ASSOCIATION:(AdeC4 or AdeC1 or AdeC2 or AdeC3);KEGG_RID:R01244;PROTEIN_CLASS:3.5.4.2;SUPPORT_LEVEL:Predicted;REFERENCES:;This reaction was included to get rid of the adenosine buildup due to the rxn00141, but is unlikely to be essential in real cells presumably due to other fates of adenosine or the export of adenosine build up.

18. IMP:pyrophosphate phosphoribosyltransferase (rxn00836), EC 2.4.2.8
   PRPP + HYXN -> PPi + IMP  (cytosol)
   Genes: smc00719
   Note: PROTEIN_ASSOCIATION:Hpt;KEGG_RID:R01132;PROTEIN_CLASS:2.4.2.8;SUPPORT_LEVEL:Predicted;REFERENCES:;This reaction was included to get rid of the adenosine buildup due to the rxn00141, but is unlikely to be essential in real cells presumably due to other fates of adenosine or the export of adenosine build up.

19. IMP dehydrogenase (rxn00834), EC 1.1.1.205
   H2O + NAD + IMP <-> NADH + H+ + XMP  (cytosol)
   Genes: smc00815
   Note: PROTEIN_ASSOCIATION:GuaB;KEGG_RID:R01130;PROTEIN_CLASS:1.1.1.205;SUPPORT_LEVEL:Experimental;REFERENCES:Collavino et al 2005; This study

20. GMP synthase (rxn00917), EC 6.3.5.2
   H2O + ATP + L-Glutamine + XMP -> PPi + AMP + L-Glutamate + H+ + GMP  (cytosol)
   Genes: smc00394
   Note: PROTEIN_ASSOCIATION:GuaA;KEGG_RID:R01231;PROTEIN_CLASS:6.3.5.2;SUPPORT_LEVEL:Experimental;REFERENCES:This study

21. Adenylosuccinate synthetase (rxn00838), EC 6.3.4.4
   GTP + L-Aspartate + IMP -> Phosphate + GDP + 2 H+ + Adenylosuccinate  (cytosol)
   Genes: smc00643
   Note: PROTEIN_ASSOCIATION:PurA;KEGG_RID:R01135;PROTEIN_CLASS:6.3.4.4;SUPPORT_LEVEL:Experimental;REFERENCES:This study